A KEGG organism pathway
Organism: Acinetobacter pittii (Prokaryotes > Bacteria > other Gammaproteobacteria > Acinetobacter) (part 7 of 8)
Projected from a reference pathway through KEGG orthologs, so not all of it need apply to this organism.

## Further reactions
* L-Serine <=> Dehydroalanine. L-Serine <=> Dehydroalanine + H2O (R00590, EC 4.3.1.17). Catalysed by L-serine dehydratase: sdaA.
* L-Serine <=> 5,10-Methylenetetrahydromethanopterin. L-Serine + 5,6,7,8-Tetrahydromethanopterin <=> 5,10-Methylenetetrahydromethanopterin + Glycine + H2O (R09099, EC 2.1.2.1). Catalysed by glycine hydroxymethyltransferase: glyA.
* D-Glycerate <=> 2-Hydroxy-3-oxopropanoate. D-Glycerate + NAD+ <=> 2-Hydroxy-3-oxopropanoate + NADH + H+ (R01745, EC 1.1.1.60). Catalysed by 2-hydroxy-3-oxopropionate reductase: yhaE (BDGL_001250).
* D-Glycerate <=> 2-Hydroxy-3-oxopropanoate. D-Glycerate + NADP+ <=> 2-Hydroxy-3-oxopropanoate + NADPH + H+ (R01747, EC 1.1.1.60). Catalysed by 2-hydroxy-3-oxopropionate reductase: yhaE.
* N-Acetyl-D-glucosamine <=> N-Acetyl-alpha-D-glucosamine 1-phosphate. N-Acetyl-D-glucosamine + ATP <=> N-Acetyl-alpha-D-glucosamine 1-phosphate + ADP (R08968, EC 2.7.1.162, 2.7.1.-). Catalysed by N-acetylmuramate 1-kinase: BDGL_000938.
* Chitobiose <=> N-Acetyl-D-glucosamine. Chitobiose + H2O <=> 2 N-Acetyl-D-glucosamine (R00022, EC 3.2.1.52). Catalysed by beta-N-acetylhexosaminidase: nagZ (BDGL_003405).
* Uroporphyrinogen I <=> Coproporphyrinogen I. Uroporphyrinogen I <=> Coproporphyrinogen I + 4 CO2 (R04972, EC 4.1.1.37). Catalysed by uroporphyrinogen decarboxylase: hemE.
* Heme <=> Heme O. Heme + H2O + trans,trans-Farnesyl diphosphate <=> Heme O + Diphosphate (R07411, EC 2.5.1.141). Catalysed by heme o synthase: cyoE (BDGL_001658).
* Hydroxyproline <=> L-1-Pyrroline-3-hydroxy-5-carboxylate. Hydroxyproline + NAD+ <=> L-1-Pyrroline-3-hydroxy-5-carboxylate + NADH + H+ (R03291, EC 1.5.1.2). Catalysed by pyrroline-5-carboxylate reductase: proC.
* Hydroxyproline <=> L-1-Pyrroline-3-hydroxy-5-carboxylate. Hydroxyproline + NADP+ <=> L-1-Pyrroline-3-hydroxy-5-carboxylate + NADPH + H+ (R03293, EC 1.5.1.2). Catalysed by pyrroline-5-carboxylate reductase: proC.
* alpha-D-Ribose 1-phosphate <=> D-Ribose 5-phosphate (R01057, EC 5.4.2.2). Catalysed by phosphomannomutase / phosphoglucomutase: algC.
* UMP <=> UTP. UTP + H2O <=> UMP + Diphosphate (R00662, EC 3.6.1.9, 3.6.1.-). Catalysed by nucleoside triphosphate diphosphatase: mazG; nucleoside triphosphate pyrophosphatase: BDGL_002231.
* UMP <=> Uridine. UMP + H2O <=> Uridine + Orthophosphate (R00963, EC 3.1.3.5). Catalysed by 5'-nucleotidase: BDGL_001126; 5'/3'-nucleotidase: surE.
* UMP <=> Uracil. UMP + Diphosphate <=> Uracil + 5-Phospho-alpha-D-ribose 1-diphosphate (R00966, EC 2.4.2.9). Catalysed by uracil phosphoribosyltransferase: upp (BDGL_000031).
* Thiamin diphosphate <=> Thiamin monophosphate. Thiamin diphosphate + H2O <=> Thiamin monophosphate + Orthophosphate (R00615, EC 3.6.1.-). Catalysed by ribosome biogenesis GTPase / thiamine phosphate phosphatase: engC.
* Thiamin diphosphate <=> Thiamin triphosphate. Thiamin diphosphate + ADP <=> Thiamin triphosphate + AMP (R11319, EC 2.7.4.3). Catalysed by adenylate kinase: adk.
* 1-Phosphatidyl-D-myo-inositol <=> Inositol 1-phosphate. 1-Phosphatidyl-D-myo-inositol + H2O <=> Inositol 1-phosphate + 1,2-Diacyl-sn-glycerol (R03332, EC 3.1.4.3). Catalysed by phospholipase C: plcN (BDGL_001526), plcN (BDGL_002961).
* Inositol 1-phosphate <=> myo-Inositol. Inositol 1-phosphate + H2O <=> myo-Inositol + Orthophosphate (R01185, EC 3.1.3.25). Catalysed by myo-inositol-1(or 4)-monophosphatase: suhB.
* Menaquinone <=> Menaquinol. Menaquinone + H+ + NADH <=> Menaquinol + NAD+ (R02964, EC 1.6.5.2). Catalysed by NAD(P)H dehydrogenase (quinone): nqO2 (BDGL_002224); NAD(P)H dehydrogenase (quinone): wrbA (BDGL_000110), wrbA (BDGL_002168), BDGL_002495, wrbA (BDGL_003097); NAD(P)H dehydrogenase (quinone): ytfG (BDGL_000584).
* 4-Hydroxybenzoate <=> 3,4-Dihydroxybenzoate. 4-Hydroxybenzoate + Oxygen + NADPH + H+ <=> 3,4-Dihydroxybenzoate + NADP+ + H2O (R01298, EC 1.14.13.2). Catalysed by p-hydroxybenzoate 3-monooxygenase: pobA (BDGL_000715).
* 2-Polyprenyl-6-methoxyphenol <=> 2-Polyprenyl-6-methoxy-1,4-benzoquinone. 2-Polyprenyl-6-methoxyphenol + Oxygen <=> 2-Polyprenyl-6-methoxy-1,4-benzoquinone + H2O (R08773, EC 1.14.13.-). Catalysed by 2-octaprenyl-6-methoxyphenol hydroxylase: ubiH.
* 2-Polyprenyl-6-methoxy-1,4-benzoquinone <=> 2-Polyprenyl-3-methyl-6-methoxy-1,4-benzoquinone. 2-Polyprenyl-6-methoxy-1,4-benzoquinone + S-Adenosyl-L-methionine <=> 2-Polyprenyl-3-methyl-6-methoxy-1,4-benzoquinone + S-Adenosyl-L-homocysteine (R08774). Catalysed by demethylmenaquinone methyltransferase / 2-methoxy-6-polyprenyl-1,4-benzoquinol methylase: ubiE.
* 2-Polyprenyl-3-methyl-6-methoxy-1,4-benzoquinone <=> 2-Polyprenyl-3-methyl-5-hydroxy-6-methoxy-1,4-benzoquinone. 2-Polyprenyl-3-methyl-6-methoxy-1,4-benzoquinone + Reduced acceptor + Oxygen <=> 2-Polyprenyl-3-methyl-5-hydroxy-6-methoxy-1,4-benzoquinone + Acceptor + H2O (R08775, EC 1.14.13.-). Catalysed by 3-demethoxyubiquinol 3-hydroxylase: coq7.
* Links Ubiquinol and Ubiquinone. 2 Ubiquinol + Oxygen + 4 H+ <=> 2 Ubiquinone + 2 H2O + 4 H+ (R11325, EC 7.1.1.7). Catalysed by cytochrome bd ubiquinol oxidase subunit I: cioA (BDGL_000819), cydA (BDGL_001405); cytochrome bd ubiquinol oxidase subunit II: cioB (BDGL_000818), cydB (BDGL_001406).
* Links Ubiquinol and Ubiquinone. 2 Ubiquinol + Oxygen + 8 H+ <=> 2 Ubiquinone + 2 H2O + 8 H+ (R11335, EC 7.1.1.3). Catalysed by cytochrome o ubiquinol oxidase subunit II: cyoA (BDGL_001654); cytochrome o ubiquinol oxidase subunit I: cyoB (BDGL_001655).
* meso-2,6-Diaminoheptanedioate <=> UDP-N-acetylmuramoyl-L-alanyl-gamma-D-glutamyl-meso-2,6-diaminopimelate. ATP + UDP-N-acetylmuramoyl-L-alanyl-D-glutamate + meso-2,6-Diaminoheptanedioate <=> ADP + Orthophosphate + UDP-N-acetylmuramoyl-L-alanyl-gamma-D-glutamyl-meso-2,6-diaminopimelate (R02788, EC 6.3.2.13). Catalysed by UDP-N-acetylmuramoyl-L-alanyl-D-glutamate--2,6-diaminopimelate ligase: murE (BDGL_002667).
* UDP-N-acetylmuramoyl-L-alanyl-gamma-D-glutamyl-meso-2,6-diaminopimelate <=> UDP-N-acetylmuramoyl-L-alanyl-D-glutamyl-6-carboxy-L-lysyl-D-alanyl-D-alanine. ATP + UDP-N-acetylmuramoyl-L-alanyl-gamma-D-glutamyl-meso-2,6-diaminopimelate + D-Alanyl-D-alanine <=> ADP + Orthophosphate + UDP-N-acetylmuramoyl-L-alanyl-D-glutamyl-6-carboxy-L-lysyl-D-alanyl-D-alanine (R04617, EC 6.3.2.10). Catalysed by UDP-N-acetylmuramoyl-tripeptide--D-alanyl-D-alanine ligase: murF (BDGL_002666).
* UDP-N-acetylmuramoyl-L-alanyl-D-glutamyl-6-carboxy-L-lysyl-D-alanyl-D-alanine <=> Undecaprenyl-diphospho-N-acetylmuramoyl-L-alanyl-D-glutamyl-meso-2,6-diaminopimeloyl-D-alanyl-D-alanine. UDP-N-acetylmuramoyl-L-alanyl-D-glutamyl-6-carboxy-L-lysyl-D-alanyl-D-alanine + di-trans,poly-cis-Undecaprenyl phosphate <=> UMP + Undecaprenyl-diphospho-N-acetylmuramoyl-L-alanyl-D-glutamyl-meso-2,6-diaminopimeloyl-D-alanyl-D-alanine (R05630, EC 2.7.8.13). Catalysed by phospho-N-acetylmuramoyl-pentapeptide-transferase: mraY (BDGL_002665).
* Undecaprenyl-diphospho-N-acetylmuramoyl-L-alanyl-D-glutamyl-meso-2,6-diaminopimeloyl-D-alanyl-D-alanine <=> Undecaprenyl-diphospho-N-acetylmuramoyl-(N-acetylglucosamine)-L-alanyl-D-glutamyl-meso-2,6-diaminopimeloyl-D-alanyl-D-alanine. Undecaprenyl-diphospho-N-acetylmuramoyl-L-alanyl-D-glutamyl-meso-2,6-diaminopimeloyl-D-alanyl-D-alanine + UDP-N-acetyl-alpha-D-glucosamine <=> Undecaprenyl-diphospho-N-acetylmuramoyl-(N-acetylglucosamine)-L-alanyl-D-glutamyl-meso-2,6-diaminopimeloyl-D-alanyl-D-alanine + UDP (R05032, EC 2.4.1.227). Catalysed by UDP-N-acetylglucosamine--N-acetylmuramyl-(pentapeptide) pyrophosphoryl-undecaprenol N-acetylglucosamine transferase: murG (BDGL_002803).
* UDP-glucose <=> D-Glucose 1-phosphate. UDP-glucose + H2O <=> UMP + D-Glucose 1-phosphate (R00287, EC 3.6.1.9). Catalysed by nucleoside triphosphate diphosphatase: mazG.
* UDP-glucose <=> alpha,alpha'-Trehalose 6-phosphate. UDP-glucose + alpha-D-Glucose 6-phosphate <=> UDP + alpha,alpha'-Trehalose 6-phosphate (R02737, EC 2.4.1.15). Catalysed by trehalose 6-phosphate synthase: otsA (BDGL_000073).
* alpha,alpha'-Trehalose 6-phosphate <=> alpha,alpha-Trehalose. alpha,alpha'-Trehalose 6-phosphate + H2O <=> alpha,alpha-Trehalose + Orthophosphate (R02778, EC 3.1.3.12). Catalysed by trehalose 6-phosphate phosphatase: otsB (BDGL_000074).
* D-Glucuronolactone <=> D-Glucarate. D-Glucuronolactone + NAD+ + 2 H2O <=> D-Glucarate + NADH + H+ (R02957, EC 1.2.1.3). Catalysed by aldehyde dehydrogenase (NAD+): BDGL_001314.
* D-Glucarate <=> 5-Dehydro-4-deoxy-D-glucarate. D-Glucarate <=> 5-Dehydro-4-deoxy-D-glucarate + H2O (R02752, EC 4.2.1.40). Catalysed by glucarate dehydratase: gudD (BDGL_000380).
* 5-Dehydro-4-deoxy-D-glucarate <=> 2,5-Dioxopentanoate. 5-Dehydro-4-deoxy-D-glucarate <=> 2,5-Dioxopentanoate + H2O + CO2 (R02279, EC 4.2.1.41). Catalysed by 5-dehydro-4-deoxyglucarate dehydratase: BDGL_000381.
* D-Glucarate <=> 2-Dehydro-3-deoxy-D-glucarate. D-Glucarate <=> 2-Dehydro-3-deoxy-D-glucarate + H2O (R08056, EC 4.2.1.40). Catalysed by glucarate dehydratase: gudD.
* L-Arabinonate <=> 2-Dehydro-3-deoxy-L-arabinonate. L-Arabinonate <=> 2-Dehydro-3-deoxy-L-arabinonate + H2O (R02522, EC 4.2.1.25). Catalysed by L-arabonate dehydrase: ilvD (BDGL_001319).
* O-Succinyl-L-homoserine <=> L-Homocysteine. O-Succinyl-L-homoserine + Hydrogen sulfide <=> L-Homocysteine + Succinate (R01288, EC 2.5.1.-). Catalysed by O-succinylhomoserine sulfhydrylase: metZ (BDGL_001039).
* Toluate <=> cis-1,2-Dihydroxy-4-methylcyclohexa-3,5-diene-1-carboxylate. Toluate + Oxygen + NADPH + H+ <=> cis-1,2-Dihydroxy-4-methylcyclohexa-3,5-diene-1-carboxylate + NADP+ (R05291, EC 1.14.12.-). Catalysed by benzoate/toluate 1,2-dioxygenase subunit alpha: benA; benzoate/toluate 1,2-dioxygenase subunit beta: benB; benzoate/toluate 1,2-dioxygenase reductase component: benC.
* cis-1,2-Dihydroxy-4-methylcyclohexa-3,5-diene-1-carboxylate <=> 4-Methylcatechol. cis-1,2-Dihydroxy-4-methylcyclohexa-3,5-diene-1-carboxylate + NADP+ <=> 4-Methylcatechol + CO2 + NADPH + H+ (R05293, EC 1.3.1.67). Catalysed by dihydroxycyclohexadiene carboxylate dehydrogenase: benD.
* Indole-3-acetaldehyde <=> Indole-3-acetate. Indole-3-acetaldehyde + NAD+ + H2O <=> Indole-3-acetate + NADH + H+ (R02678, EC 1.2.1.3). Catalysed by aldehyde dehydrogenase (NAD+): BDGL_001314.
* (Indol-3-yl)acetamide <=> Indole-3-acetate. (Indol-3-yl)acetamide + H2O <=> Indole-3-acetate + Ammonia (R03096, EC 3.5.1.4). Catalysed by amidase: gatA.
* Phenylacetyl-CoA <=> Phenylacetic acid. Phenylacetyl-CoA + H2O <=> Phenylacetic acid + CoA (R09840, EC 3.1.2.-). Catalysed by acyl-CoA thioesterase: paaI (BDGL_000695).
* 3-Oxoadipyl-CoA <=> 3-Oxoadipate. Succinyl-CoA + 3-Oxoadipate <=> Succinate + 3-Oxoadipyl-CoA (R02990, EC 2.8.3.6). Catalysed by 3-oxoadipate CoA-transferase, alpha subunit: dcaI (BDGL_000738), catI (BDGL_001326), pcaI (BDGL_001371); 3-oxoadipate CoA-transferase, beta subunit: dcaJ (BDGL_000739), catJ (BDGL_001327), pcaJ (BDGL_001370).
* 3,4-Dihydroxyphenylacetaldehyde <=> 3,4-Dihydroxyphenylacetate. 3,4-Dihydroxyphenylacetaldehyde + NAD+ + H2O <=> 3,4-Dihydroxyphenylacetate + NADH + H+ (R03300, EC 1.2.1.39). Catalysed by phenylacetaldehyde dehydrogenase: pad.
* L-Formylkynurenine <=> Formylanthranilate. L-Formylkynurenine + H2O <=> Formylanthranilate + L-Alanine (R03936, EC 3.7.1.3). Catalysed by kynureninase: kynU.
* Formylanthranilate <=> Anthranilate. Formylanthranilate + H2O <=> Formate + Anthranilate (R00988, EC 3.5.1.9). Catalysed by arylformamidase: afmid.
* Anthranilate <=> L-Kynurenine. L-Kynurenine + H2O <=> Anthranilate + L-Alanine (R00987, EC 3.7.1.3). Catalysed by kynureninase: kynU.
* 3-Hydroxyanthranilate <=> Cinnavalininate. 2 3-Hydroxyanthranilate + 4 Oxygen <=> Cinnavalininate + 2 Superoxide + 2 Hydrogen peroxide + 2 H+ (R02670, EC 1.11.1.21, 1.11.1.6). Catalysed by catalase: srpA (BDGL_000554), katE (BDGL_000766); catalase-peroxidase: katG.
* Nicotinate D-ribonucleotide <=> Nicotinate. Nicotinate D-ribonucleotide + Diphosphate + ADP + Orthophosphate <=> Nicotinate + 5-Phospho-alpha-D-ribose 1-diphosphate + ATP + H2O + H+ (R01724, EC 6.3.4.21). Catalysed by nicotinate phosphoribosyltransferase: pncB (BDGL_002853).
* Nicotinate <=> Nicotinamide. Nicotinamide + H2O <=> Nicotinate + Ammonia (R01268, EC 3.5.1.19). Catalysed by nicotinamidase/pyrazinamidase: pncA (BDGL_002890).
* Nicotinate D-ribonucleotide <=> Deamino-NAD+. Deamino-NAD+ + H2O <=> AMP + Nicotinate D-ribonucleotide (R03004, EC 3.6.1.22, 3.6.1.9). Catalysed by NAD+ diphosphatase: nudC (BDGL_000334); nucleoside triphosphate diphosphatase: mazG.
* Nicotinate D-ribonucleotide <=> Nicotinate D-ribonucleoside. Nicotinate D-ribonucleotide + H2O <=> Nicotinate D-ribonucleoside + Orthophosphate (R03346, EC 3.1.3.5). Catalysed by 5'-nucleotidase: BDGL_001126; 5'/3'-nucleotidase: surE.
* NAD+ <=> NADP+. ATP + NAD+ <=> ADP + NADP+ (R00104, EC 2.7.1.23). Catalysed by NAD+ kinase: ppnK (BDGL_001775).
* NAD+ <=> NADP+. NADPH + NAD+ <=> NADP+ + NADH (R00112, EC 1.6.1.1). Catalysed by NAD(P) transhydrogenase: sthA (BDGL_001822).
* NAD+ <=> Nicotinamide. NAD+ + Histone N6-acetyl-L-lysine + H2O <=> Nicotinamide + Histone-L-lysine + O-Acetyl-ADP-ribose + H+ (R10633, EC 2.3.1.286). Catalysed by NAD-dependent protein deacetylase/lipoamidase: npdA (BDGL_000920).
* NAD+ <=> Nicotinamide. NAD+ + Protein N6-acetyl-L-lysine + H2O <=> Nicotinamide + Protein lysine + O-Acetyl-ADP-ribose + H+ (R10634, EC 2.3.1.286). Catalysed by NAD-dependent protein deacetylase/lipoamidase: npdA.
* NAD+ <=> NADP+. NADPH + NAD+ + H+ <=> NADP+ + NADH + H+ (R13176, EC 7.1.1.1). Catalysed by proton-translocating NAD(P)+ transhydrogenase subunit alpha: pntA1 (BDGL_003473), pntA2 (BDGL_003474); proton-translocating NAD(P)+ transhydrogenase subunit beta: pntB (BDGL_003475).
* dGDP <=> dGMP. ATP + dGMP <=> ADP + dGDP (R02090, EC 2.7.4.8). Catalysed by guanylate kinase: gmk.
* dCDP <=> dCMP. ATP + dCMP <=> ADP + dCDP (R01665, EC 2.7.4.25). Catalysed by CMP/dCMP kinase: cmk.
* L-Alanine <=> L-Aspartate. L-Aspartate <=> L-Alanine + CO2 (R00397, EC 4.1.1.12). Catalysed by aspartate 4-decarboxylase: asdA.
* L-Alanine <=> D-Alanine (R00401, EC 5.1.1.1). Catalysed by alanine racemase: alr (BDGL_001663), dadX (BDGL_003023).
* (1R,6S)-1,6-Dihydroxycyclohexa-2,4-diene-1-carboxylate <=> Benzoate. Benzoate + NADPH + H+ + Oxygen <=> (1R,6S)-1,6-Dihydroxycyclohexa-2,4-diene-1-carboxylate + NADP+ (R05622, EC 1.14.12.10). Catalysed by benzoate/toluate 1,2-dioxygenase subunit alpha: benA; benzoate/toluate 1,2-dioxygenase subunit beta: benB; benzoate/toluate 1,2-dioxygenase reductase component: benC.
* 4-Guanidinobutanamide <=> 4-Guanidinobutanoate. 4-Guanidinobutanamide + H2O <=> 4-Guanidinobutanoate + Ammonia (R03180, EC 3.5.1.4). Catalysed by amidase: gatA.
* L-Arginine <=> D-Arginine (R00567, EC 5.1.1.10). Catalysed by amino-acid racemase: racD; amino-acid racemase: alr2.
* Indole <=> L-Tryptophan. L-Serine + Indole <=> L-Tryptophan + H2O (R00674, EC 4.2.1.20). Catalysed by tryptophan synthase alpha chain: trpA; tryptophan synthase beta chain: trpB2, trpB.
* 3-Dehydroshikimate <=> Shikimate. Shikimate + PQQ <=> 3-Dehydroshikimate + PQQH2 (R02415, EC 1.1.5.8). Catalysed by quinate dehydrogenase (quinone): quiA (BDGL_001359).
* Pyridoxal phosphate <=> Pyridoxamine phosphate. Pyridoxamine phosphate + H2O + Oxygen <=> Pyridoxal phosphate + Ammonia + Hydrogen peroxide (R00277, EC 1.4.3.5). Catalysed by pyridoxamine 5'-phosphate oxidase: pdxH.
* D-Gluconic acid <=> D-Glucono-1,5-lactone. D-Glucono-1,5-lactone + H2O <=> D-Gluconic acid (R01519, EC 3.1.1.17). Catalysed by gluconolactonase: drp35.
* D-Glucono-1,5-lactone <=> D-Glucose. D-Glucose + Ubiquinone <=> D-Glucono-1,5-lactone + Ubiquinol (R06620, EC 1.1.5.2). Catalysed by quinoprotein glucose dehydrogenase: gdhB (BDGL_001432), gcd (BDGL_002309).
* D-Gluconic acid <=> 6-Phospho-D-gluconate. ATP + D-Gluconic acid <=> ADP + 6-Phospho-D-gluconate (R01737, EC 2.7.1.12). Catalysed by gluconokinase: idnK (BDGL_003400).
* O-Phospho-L-serine <=> L-Cysteine. O-Phospho-L-serine + Hydrogen sulfide <=> L-Cysteine + Orthophosphate (R07274, EC 2.5.1.47). Catalysed by cysteine synthase: cysK.
* Thiamine <=> 5-(2-Hydroxyethyl)-4-methylthiazole + 4-Amino-5-hydroxymethyl-2-methylpyrimidine. Thiamine + H2O <=> 4-Amino-5-hydroxymethyl-2-methylpyrimidine + 5-(2-Hydroxyethyl)-4-methylthiazole + H+ (R02133, EC 3.5.99.2). Catalysed by thiaminase (transcriptional activator TenA): thiED (BDGL_002754).
* 4-Amino-5-aminomethyl-2-methylpyrimidine <=> 4-Amino-5-hydroxymethyl-2-methylpyrimidine. 4-Amino-5-aminomethyl-2-methylpyrimidine + H2O <=> 4-Amino-5-hydroxymethyl-2-methylpyrimidine + Ammonia (R09993, EC 3.5.99.2). Catalysed by thiaminase (transcriptional activator TenA): thiED.
* Thymine <=> Thymidine. Thymidine + Orthophosphate <=> Thymine + 2-Deoxy-D-ribose 1-phosphate (R01570, EC 2.4.2.2). Catalysed by purine/pyrimidine-nucleoside phosphorylase: BDGL_003233.
* dTTP <=> dTMP. dTTP + H2O <=> dTMP + Diphosphate (R11323, EC 3.6.1.9, 3.6.1.-). Catalysed by nucleoside triphosphate diphosphatase: mazG; nucleoside triphosphate pyrophosphatase: BDGL_002231.
* Thymidine <=> dTMP. dTMP + H2O <=> Thymidine + Orthophosphate (R01569, EC 3.1.3.5). Catalysed by 5'-nucleotidase: BDGL_001126; 5'/3'-nucleotidase: surE.
* Toluene <=> o-Cresol. Toluene + Oxygen + NADH + H+ <=> o-Cresol + NAD+ + H2O (R03560, EC 1.14.13.243). Catalysed by phenol/toluene 2-monooxygenase (NADH) P3/A3: mphN; phenol/toluene 2-monooxygenase (NADH) P1/A1: mphL; phenol/toluene 2-monooxygenase (NADH) P2/A2: mphM; phenol/toluene 2-monooxygenase (NADH) P4/A4: mphO; phenol/toluene 2-monooxygenase (NADH) P5/A5: mphP; phenol/toluene 2-monooxygenase (NADH) P0/A0: mphK.
* o-Cresol <=> 2,3-Dihydroxytoluene. o-Cresol + Oxygen + NADH + H+ <=> 2,3-Dihydroxytoluene + NAD+ + H2O (R03608, EC 1.14.13.243). Catalysed by phenol/toluene 2-monooxygenase (NADH) P3/A3: mphN; phenol/toluene 2-monooxygenase (NADH) P1/A1: mphL; phenol/toluene 2-monooxygenase (NADH) P2/A2: mphM; phenol/toluene 2-monooxygenase (NADH) P4/A4: mphO; phenol/toluene 2-monooxygenase (NADH) P5/A5: mphP; phenol/toluene 2-monooxygenase (NADH) P0/A0: mphK.
* 7,8-Diaminononanoate <=> 8-Amino-7-(carboxyamino)nonanoate. 7,8-Diaminononanoate + CO2 <=> 8-Amino-7-(carboxyamino)nonanoate (R12933, EC 6.3.3.3). Catalysed by dethiobiotin synthetase: bioD.
* 3-Hydroxypimeloyl-CoA <=> 3-Oxopimeloyl-CoA. 3-Hydroxypimeloyl-CoA + NAD+ <=> 3-Oxopimeloyl-CoA + NADH + H+ (R05305, EC 1.1.1.35). Catalysed by 3-hydroxyacyl-CoA dehydrogenase / enoyl-CoA hydratase / 3-hydroxybutyryl-CoA epimerase: fadJ; 3-hydroxyacyl-CoA dehydrogenase / enoyl-CoA hydratase / 3-hydroxybutyryl-CoA epimerase / enoyl-CoA isomerase: fadB.
* 3-Oxopimeloyl-CoA <=> Glutaryl-CoA. 3-Oxopimeloyl-CoA + CoA <=> Glutaryl-CoA + Acetyl-CoA (R05586, EC 2.3.1.16). Catalysed by acetyl-CoA acyltransferase: fadA.
* Biotin <=> Biotinyl-5'-AMP. ATP + Biotin <=> Diphosphate + Biotinyl-5'-AMP (R01074, EC 6.3.4.15). Catalysed by BirA family transcriptional regulator, biotin operon repressor / biotin---[acetyl-CoA-carboxylase] ligase: birA (BDGL_000065).
* Biotinyl-5'-AMP <=> Holo-[carboxylase]. Biotinyl-5'-AMP + Apo-[carboxylase] <=> AMP + Holo-[carboxylase] (R05145, EC 6.3.4.15). Catalysed by BirA family transcriptional regulator, biotin operon repressor / biotin---[acetyl-CoA-carboxylase] ligase: birA.
* Naphthalene-1,2-diol <=> 1-Hydroxy-2-naphthoate. 1-Hydroxy-2-naphthoate + NADH + H+ + Oxygen <=> Naphthalene-1,2-diol + CO2 + NAD+ + H2O (R05632, EC 1.14.13.1). Catalysed by salicylate hydroxylase: salR (BDGL_001688).
* Salicylate <=> Catechol. Salicylate + Oxygen + NADH + H+ <=> Catechol + CO2 + NAD+ + H2O (R00818, EC 1.14.13.1). Catalysed by salicylate hydroxylase: salR.
* (S)-Allantoin <=> (R)(-)-Allantoin (R03925, EC 5.1.99.3). Catalysed by allantoin racemase: hyuR (BDGL_000829).
* (S)-Ureidoglycolate <=> Urea. (S)-Ureidoglycolate <=> Glyoxylate + Urea (R00776, EC 4.3.2.3). Catalysed by ureidoglycolate lyase: allA (BDGL_002826).
* Urea <=> Urea-1-carboxylate. ATP + Urea + HCO3- <=> ADP + Orthophosphate + Urea-1-carboxylate (R00774, EC 6.3.4.6). Catalysed by urea/guanidine carboxylase: BDGL_000613.
* Urea-1-carboxylate <=> CO2. Urea-1-carboxylate + H2O <=> 2 CO2 + 2 Ammonia (R00005, EC 3.5.1.54). Catalysed by allophanate hydrolase: BDGL_000619.
* Urea <=> HCO3-. Urea + 2 H2O <=> HCO3- + 2 Ammonia (R13420, EC 3.5.1.5). Catalysed by urease subunit alpha: ureC (BDGL_000296); urease subunit beta: ureB (BDGL_000294); urease subunit gamma: ureA (BDGL_000293).
* HCO3- <=> CO2. HCO3- + H+ <=> CO2 + H2O (R10092, EC 4.2.1.1). Catalysed by carbonic anhydrase: cynT (BDGL_000264), ychM (BDGL_002691).
* S-Adenosyl-L-homocysteine <=> S-Inosyl-L-homocysteine. S-Adenosyl-L-homocysteine + H2O <=> S-Inosyl-L-homocysteine + Ammonia (R00193, EC 3.5.4.28). Catalysed by 5-methylthioadenosine/S-adenosylhomocysteine deaminase: mtaD.
* Tetrahydrobiopterin <=> 7,8-Dihydrobiopterin. Tetrahydrobiopterin + NADP+ <=> 7,8-Dihydrobiopterin + NADPH + H+ (R11765, EC 1.5.1.3). Catalysed by dihydrofolate reductase: folA.
* O-Acetyl-L-serine <=> S-Sulfo-L-cysteine. O-Acetyl-L-serine + Thiosulfate <=> S-Sulfo-L-cysteine + Acetate (R03132, EC 2.5.1.144). Catalysed by S-sulfo-L-cysteine synthase (O-acetyl-L-serine-dependent): cysM (BDGL_003483).
* Tyramine <=> 4-Hydroxyphenylacetaldehyde. Tyramine + H2O + Oxygen <=> 4-Hydroxyphenylacetaldehyde + Ammonia + Hydrogen peroxide (R02382, EC 1.4.3.21). Catalysed by primary-amine oxidase: tynA.
* L-2,4-Diaminobutanoate <=> 1,3-Diaminopropane. L-2,4-Diaminobutanoate <=> 1,3-Diaminopropane + CO2 (R07650, EC 4.1.1.86). Catalysed by L-2,4-diaminobutyrate decarboxylase: ddc (BDGL_001922).
* 1,3-Diaminopropane <=> 3-Aminopropanal. 1,3-Diaminopropane + Oxygen + H2O <=> 3-Aminopropanal + Ammonia + Hydrogen peroxide (R03139, EC 1.4.3.21). Catalysed by primary-amine oxidase: tynA.
* Galactosylceramide <=> Sulfatide. Sulfatide + H2O <=> Galactosylceramide + Sulfate (R04856, EC 3.1.6.1). Catalysed by arylsulfatase: atsA (BDGL_000257), atsA (BDGL_001196).
* Reduced FMN <=> FMN. Reduced FMN + NADP+ <=> FMN + NADPH + H+ (R05706, EC 1.5.1.38). Catalysed by FMN reductase: msuE.
* S-(Hydroxymethyl)glutathione <=> S-Formylglutathione. S-(Hydroxymethyl)glutathione + NAD+ <=> S-Formylglutathione + NADH + H+ (R06983, EC 1.1.1.284). Catalysed by S-(hydroxymethyl)glutathione dehydrogenase / alcohol dehydrogenase: adhC.
* S-Formylglutathione <=> Formate. S-Formylglutathione + H2O <=> Formate + Glutathione (R00527, EC 3.1.2.12). Catalysed by S-formylglutathione hydrolase: esd (BDGL_003552).
* Molybdoenzyme molybdenum cofactor <=> Guanylyl molybdenum cofactor. Molybdoenzyme molybdenum cofactor + GTP <=> Guanylyl molybdenum cofactor + Diphosphate (R11581, EC 2.7.7.77). Catalysed by molybdenum cofactor guanylyltransferase: mobA (BDGL_001490).
* Ureidoacrylate <=> Aminoacrylate. Ureidoacrylate + H2O <=> Aminoacrylate + Carbamate (R09980, EC 3.5.1.110). Catalysed by ureidoacrylate peracid hydrolase: rutB.
* Dopamine <=> 3,4-Dihydroxyphenylacetaldehyde. Dopamine + H2O + Oxygen <=> 3,4-Dihydroxyphenylacetaldehyde + Ammonia + Hydrogen peroxide (R04300, EC 1.4.3.21). Catalysed by primary-amine oxidase: tynA.
* 5-Oxoproline <=> L-Glutamate. ATP + 5-Oxoproline + 2 H2O <=> ADP + Orthophosphate + L-Glutamate (R00251, EC 3.5.2.9). Catalysed by 5-oxoprolinase (ATP-hydrolysing) subunit A: BDGL_000599.
* Propanoate <=> Propanoyl-CoA. ATP + Propanoate + CoA <=> AMP + Diphosphate + Propanoyl-CoA (R00925, EC 6.2.1.1). Catalysed by acetyl-CoA synthetase: acsA2, acsA.
* Propanoate <=> Propanoyl phosphate. ATP + Propanoate <=> ADP + Propanoyl phosphate (R01353, EC 2.7.2.1). Catalysed by acetate kinase: ackA.
* myo-Inositol 4-phosphate <=> myo-Inositol. myo-Inositol 4-phosphate + H2O <=> myo-Inositol + Orthophosphate (R01186, EC 3.1.3.25). Catalysed by myo-inositol-1(or 4)-monophosphatase: suhB.
* 4-Aminobutyraldehyde <=> 4-Aminobutanoate. 4-Aminobutyraldehyde + NADP+ + H2O <=> 4-Aminobutanoate + NADPH + H+ (R01986, EC 1.2.1.3). Catalysed by aldehyde dehydrogenase (NAD+): BDGL_001314.
* 4-Aminobutyraldehyde <=> 4-Aminobutanoate. 4-Aminobutyraldehyde + NAD+ + H2O <=> 4-Aminobutanoate + NADH + H+ (R02549, EC 1.2.1.3). Catalysed by aldehyde dehydrogenase (NAD+): BDGL_001314.
* N-Methylputrescine <=> 1-Methylpyrrolinium. N-Methylputrescine + Oxygen + H+ <=> 1-Methylpyrrolinium + Hydrogen peroxide + Ammonia (R04027, EC 1.4.3.21). Catalysed by primary-amine oxidase: tynA.
* Putrescine <=> N-Acetylputrescine. Acetyl-CoA + Putrescine <=> CoA + N-Acetylputrescine (R01154, EC 2.3.1.57). Catalysed by diamine N-acetyltransferase: BDGL_000971.
* 5-Hydroxy-N-formylkynurenine <=> 5-Hydroxykynurenine. 5-Hydroxy-N-formylkynurenine + H2O <=> 5-Hydroxykynurenine + Formate (R04911, EC 3.5.1.9). Catalysed by arylformamidase: afmid.
* 3,4-Dihydroxymandelaldehyde <=> 3,4-Dihydroxyphenylethyleneglycol. 3,4-Dihydroxyphenylethyleneglycol + NAD+ <=> 3,4-Dihydroxymandelaldehyde + NADH + H+ (R04880, EC 1.1.1.1). Catalysed by alcohol dehydrogenase: gbsB, dhaT; S-(hydroxymethyl)glutathione dehydrogenase / alcohol dehydrogenase: adhC; alcohol dehydrogenase: dhaT (BDGL_001584).
* L-Glutamate 5-semialdehyde <=> L-Glutamate. L-Glutamate 5-semialdehyde + NAD+ + H2O <=> L-Glutamate + NADH + H+ (R00245, EC 1.2.1.88). Catalysed by RHH-type transcriptional regulator, proline utilization regulon repressor / proline dehydrogenase / delta 1-pyrroline-5-carboxylate dehydrogenase: putA.
* 3'-Phosphoadenylyl sulfate <=> Adenylyl sulfate. 3'-Phosphoadenylyl sulfate + H2O <=> Adenylyl sulfate + Orthophosphate (R00508, EC 3.1.3.7). Catalysed by 3'(2'), 5'-bisphosphate nucleotidase: cysQ (BDGL_000986).
* sn-Glycerol 3-phosphate <=> Glycerone phosphate. sn-Glycerol 3-phosphate + NAD+ <=> Glycerone phosphate + NADH + H+ (R00842, EC 1.1.1.94). Catalysed by glycerol-3-phosphate dehydrogenase (NAD(P)+): gpsA (BDGL_001750).
* sn-Glycerol 3-phosphate <=> Glycerone phosphate. sn-Glycerol 3-phosphate + NADP+ <=> Glycerone phosphate + NADPH + H+ (R00844, EC 1.1.1.94). Catalysed by glycerol-3-phosphate dehydrogenase (NAD(P)+): gpsA.
* sn-Glycerol 3-phosphate <=> Glycerol. ATP + Glycerol <=> ADP + sn-Glycerol 3-phosphate (R00847, EC 2.7.1.30). Catalysed by glycerol kinase: glpK (BDGL_002113).
* sn-Glycerol 3-phosphate <=> Glycerone phosphate. sn-Glycerol 3-phosphate + FAD <=> Glycerone phosphate + FADH2 (R00848, EC 1.1.5.3). Catalysed by glycerol-3-phosphate dehydrogenase: glpD (BDGL_002112).
* 1-Organyl-2-lyso-sn-glycero-3-phosphocholine <=> 1-Radyl-2-acyl-sn-glycero-3-phosphocholine. 1-Radyl-2-acyl-sn-glycero-3-phosphocholine + H2O <=> 1-Organyl-2-lyso-sn-glycero-3-phosphocholine + Carboxylate (R07387, EC 3.1.1.4). Catalysed by phospholipase A1/A2: pldA.
* 1,2-Diacyl-sn-glycerol <=> Phosphatidate. ATP + 1,2-Diacyl-sn-glycerol <=> ADP + Phosphatidate (R02240, EC 2.7.1.107). Catalysed by diacylglycerol kinase (ATP): dgkA (BDGL_002104).
* 1-Aminocyclopropane-1-carboxylate <=> 2-Oxobutanoate. 1-Aminocyclopropane-1-carboxylate + H2O <=> 2-Oxobutanoate + Ammonia (R00997, EC 3.5.99.7). Catalysed by 1-aminocyclopropane-1-carboxylate deaminase: dcyD (BDGL_000040).
* Ethanolamine <=> Acetaldehyde. Ethanolamine <=> Acetaldehyde + Ammonia (R00749, EC 4.3.1.7). Catalysed by ethanolamine ammonia-lyase large subunit: eutB (BDGL_001589); ethanolamine ammonia-lyase small subunit: eutC (BDGL_001590).
* CDP-diacylglycerol <=> Phosphatidylglycerophosphate. CDP-diacylglycerol + sn-Glycerol 3-phosphate <=> CMP + Phosphatidylglycerophosphate (R01801, EC 2.7.8.5). Catalysed by CDP-diacylglycerol---glycerol-3-phosphate 3-phosphatidyltransferase: pgsA (BDGL_003220).
* Phosphatidylglycerophosphate <=> Phosphatidylglycerol. Phosphatidylglycerophosphate + H2O <=> Phosphatidylglycerol + Orthophosphate (R02029, EC 3.1.3.27). Catalysed by phosphatidylglycerophosphatase A: pgpA (BDGL_002863); phosphatidylglycerophosphatase B: pgpB (BDGL_002183).
* Cardiolipin <=> Phosphatidylglycerol. Phosphatidylglycerol + Phosphatidylethanolamine <=> Cardiolipin + Ethanolamine (R11062, EC 2.7.8.-). Catalysed by cardiolipin synthase C: plD (BDGL_001139), plD (BDGL_002450).
* D-Glucose 6-phosphate <=> D-Fructose 6-phosphate (R00771, EC 5.3.1.9). Catalysed by glucose-6-phosphate isomerase: pgi.
* Glutathione <=> Cys-Gly. Glutathione + H2O <=> Cys-Gly + L-Glutamate (R00494, EC 3.4.19.13). Catalysed by gamma-glutamyltranspeptidase / glutathione hydrolase: ggt (BDGL_000175).
* Cys-Gly <=> Glycine + L-Cysteine. Cys-Gly + H2O <=> L-Cysteine + Glycine (R00899, EC 3.4.11.1, 3.4.11.2, 3.4.13.-). Catalysed by leucyl aminopeptidase: pepA (BDGL_003140); aminopeptidase N: pepN (BDGL_001578); dipeptidase D: pepD (BDGL_001765).
* Glutathione <=> (5-L-Glutamyl)-L-amino acid. Glutathione + L-Amino acid <=> Cys-Gly + (5-L-Glutamyl)-L-amino acid (R01262, EC 2.3.2.2). Catalysed by gamma-glutamyltranspeptidase / glutathione hydrolase: ggt.
* Glutathione <=> R-S-Glutathione. RX + Glutathione <=> Halide + R-S-Glutathione (R03522, EC 2.5.1.18). Catalysed by glutathione S-transferase: yliJ (BDGL_000447), gstB (BDGL_000451), gst3 (BDGL_000699), yfcF (BDGL_000798), BDGL_000872, BDGL_001572, BDGL_002350, gstA (BDGL_002933), gst3 (BDGL_003061), erd13 (BDGL_003315).

The pathway described above: Metabolic pathways - Acinetobacter pittii
KEGG pathway acc01100
